A KEGG organism pathway
Organism: Halomonas sp. M1 (Prokaryotes > Bacteria > other Gammaproteobacteria > Halomonas)
Projected from a reference pathway through KEGG orthologs, so not all of it need apply to this organism.
Only part of this genome's gene assignments is listed here.

Reactions:
- Palmitoyl-CoA => Hexadecanoic acid. Palmitoyl-CoA + H2O <=> CoA + Hexadecanoic acid (R01274, EC 3.1.2.20). Catalysed by acyl-CoA thioesterase II: P8S55_07860.

Name of this pathway: Biosynthesis of unsaturated fatty acids - Halomonas sp. M1
KEGG pathway hamz01040
Class: Metabolism > Lipid metabolism
